One subsystem of AGORA2 Salmonella enterica subsp enterica serovar Agona str 18 H 07, a genome-scale metabolic model of Salmonella enterica subsp enterica serovar Agona str 18 H 07, version 2.01: 4 reactions and 4 genes.

reaction | equation | compartment | EC | gene rule | PMID
NADH:hydroxylamine oxidoreductase | H2O + NAD+ + Ammonium <-> 2 H+ + Hydroxylamine + NADH | cytosol | - | SA18_RS10895 or WP_000458785.1 | -
nitric oxide dioxygenase | NADH + 2 Nitric oxide + 2 O2 -> H+ + NAD+ + 2 Nitrate | cytosol | 1.14.12.17 | 1265644.3.1492_88.peg | -
nitric oxide dioxygenase | NADPH + 2 Nitric oxide + 2 O2 -> H+ + NADP+ + 2 Nitrate | cytosol | 1.14.12.17 | 1265644.3.1492_88.peg | -
Ureidoglycolate hydrolase | H2O + 2 H+ + (-)-Ureidoglycolate -> CO2 + glyoxylate + 2 Ammonium | cytosol | 3.5.3.19 | SA18_RS19700 | -

Subsystem: Nitrogen metabolism